A KEGG organism pathway
Organism: Pseudodesulfovibrio thermohalotolerans (Prokaryotes > Bacteria > Thermodesulfobacteriota > Pseudodesulfovibrio)
Projected from a reference pathway through KEGG orthologs, so not all of it need apply to this organism.
Only part of this genome's gene assignments is listed here. (part 5 of 6)

## Further reactions
- UDP-glucose <=> Amylose. UDP-glucose + Amylose <=> UDP + Amylose (R00292, EC 2.4.1.11). Catalysed by glycogen phosphorylase/synthase: glgP.
- GTP <=> (8S)-3',8-Cyclo-7,8-dihydroguanosine 5'-triphosphate. GTP + S-Adenosyl-L-methionine + Reduced acceptor <=> (8S)-3',8-Cyclo-7,8-dihydroguanosine 5'-triphosphate + 5'-Deoxyadenosine + L-Methionine + Acceptor (R09394, EC 4.1.99.22). Catalysed by GTP 3',8-cyclase: moaA (LF599_03615).
- (8S)-3',8-Cyclo-7,8-dihydroguanosine 5'-triphosphate <=> Precursor Z. (8S)-3',8-Cyclo-7,8-dihydroguanosine 5'-triphosphate + H2O <=> Precursor Z + Diphosphate (R11372, EC 4.6.1.17). Catalysed by cyclic pyranopterin monophosphate synthase: moaC (LF599_10410).
- Adenylated molybdopterin <=> Molybdoenzyme molybdenum cofactor. Adenylated molybdopterin + Molybdate <=> Molybdoenzyme molybdenum cofactor + AMP + H2O (R09735, EC 2.10.1.1). Catalysed by molybdopterin molybdotransferase: LF599_12645, LF599_14465, LF599_17585.
- L-Serine <=> Pyruvate. L-Serine <=> Pyruvate + Ammonia (R00220, EC 4.3.1.17). Catalysed by L-serine dehydratase: LF599_04070, LF599_07120.
- UDP-2-acetamido-2-deoxy-alpha-D-ribo-hex-3-uluronate <=> UDP-2-acetamido-3-amino-2,3-dideoxy-alpha-D-glucuronate. UDP-2-acetamido-2-deoxy-alpha-D-ribo-hex-3-uluronate + L-Glutamate <=> UDP-2-acetamido-3-amino-2,3-dideoxy-alpha-D-glucuronate + 2-Oxoglutarate (R10141, EC 2.6.1.98). Catalysed by UDP-2-acetamido-2-deoxy-ribo-hexuluronate aminotransferase: LF599_15685.
- 1D-myo-Inositol 3-phosphate <=> myo-Inositol. 1D-myo-Inositol 3-phosphate + H2O <=> myo-Inositol + Orthophosphate (R01187, EC 3.1.3.25). Catalysed by myo-inositol-1(or 4)-monophosphatase: LF599_09380.
- (S)-Malate <=> Pyruvate + CO2. (S)-Malate + NADP+ <=> Pyruvate + CO2 + NADPH + H+ (R00216, EC 1.1.1.40). Catalysed by malate dehydrogenase (oxaloacetate-decarboxylating)(NADP+): LF599_02965, LF599_18045.
- 1-Acyl-sn-glycerol 3-phosphate <=> Phosphatidate. Phosphatidate + CoA <=> 1-Acyl-sn-glycerol 3-phosphate + Acyl-CoA (R02241, EC 2.3.1.51). Catalysed by 1-acyl-sn-glycerol-3-phosphate acyltransferase: LF599_06220, LF599_06730.
- Prephenate <=> Phenylpyruvate. Prephenate <=> Phenylpyruvate + H2O + CO2 (R01373, EC 4.2.1.51). Catalysed by chorismate mutase / prephenate dehydratase: pheA.
- Phenylpyruvate <=> L-Phenylalanine. L-Phenylalanine + 2-Oxoglutarate <=> Phenylpyruvate + L-Glutamate (R00694, EC 2.6.1.1, 2.6.1.9). Catalysed by aspartate aminotransferase: LF599_16095; histidinol-phosphate aminotransferase: hisC; aspartate aminotransferase: LF599_15590.
- Succinate semialdehyde <=> Succinate. Succinate semialdehyde + NAD+ + H2O <=> Succinate + NADH + H+ (R00713, EC 1.2.1.16). Catalysed by succinate-semialdehyde dehydrogenase / glutarate-semialdehyde dehydrogenase: LF599_12985.
- Succinate semialdehyde <=> Succinate. Succinate semialdehyde + NADP+ + H2O <=> Succinate + NADPH + H+ (R00714, EC 1.2.1.16, 1.2.1.79). Catalysed by succinate-semialdehyde dehydrogenase / glutarate-semialdehyde dehydrogenase: LF599_12985.
- L-Ornithine <=> D-Ornithine (R00672, EC 5.1.1.10). Catalysed by amino-acid racemase: LF599_12400.
- L-Arogenate <=> L-Phenylalanine. L-Arogenate <=> L-Phenylalanine + H2O + CO2 (R00691, EC 4.2.1.51). Catalysed by chorismate mutase / prephenate dehydratase: pheA.
- D-Mannose 6-phosphate <=> 3-Deoxy-D-glycero-D-galacto-non-2-ulopyranosonate 9-phosphate. Phosphoenolpyruvate + D-Mannose 6-phosphate + H2O <=> 3-Deoxy-D-glycero-D-galacto-non-2-ulopyranosonate 9-phosphate + Orthophosphate (R11439, EC 2.5.1.132). Catalysed by sialic acid synthase: LF599_15630.
- UDP-glucuronate <=> UDP-D-xylose. UDP-glucuronate <=> UDP-D-xylose + CO2 (R01384, EC 4.1.1.35). Catalysed by UDP-glucuronate decarboxylase: LF599_11440.
- Hexadecanoic acid <=> Palmitoyl-CoA. ATP + Hexadecanoic acid + CoA <=> AMP + Palmitoyl-CoA + Diphosphate (R01280, EC 6.2.1.3). Catalysed by long-chain-fatty-acid---CoA ligase: LF599_12395, LF599_15480, LF599_15640.
- Ubiquinone + NADH + H+ => Ubiquinol + NAD+. Ubiquinone + NADH + H+ + 4 H+ <=> Ubiquinol + NAD+ + 4 H+ (R11945, EC 7.1.1.2). Catalysed by NADH-quinone oxidoreductase subunit A: LF599_11425; NADH-quinone oxidoreductase subunit B: nuoB (LF599_11420); NADH-quinone oxidoreductase subunit C: LF599_11415; NADH-quinone oxidoreductase subunit D: LF599_11410; NADH-quinone oxidoreductase subunit H: nuoH (LF599_11405); NADH-quinone oxidoreductase subunit I: LF599_11400; NADH-quinone oxidoreductase subunit J: LF599_11395; NADH-quinone oxidoreductase subunit K: nuoK (LF599_11390); NADH-quinone oxidoreductase subunit M: LF599_11370; NADH-quinone oxidoreductase subunit N: LF599_11365.
- D-Ribose 5-phosphate <=> 5-Phospho-alpha-D-ribose 1-diphosphate. ATP + D-Ribose 5-phosphate <=> AMP + 5-Phospho-alpha-D-ribose 1-diphosphate (R01049, EC 2.7.6.1). Catalysed by ribose-phosphate pyrophosphokinase: LF599_04530.
- 2-Oxoadipate <=> Glutaryl-CoA. 2-Oxoadipate + CoA + NAD+ <=> Glutaryl-CoA + CO2 + NADH + H+ (R01933, EC 1.2.1.-). Catalysed by dihydrolipoyl dehydrogenase: LF599_06270.
- Malonyl-[acyl-carrier protein] + Hexadecanoyl-[acp] <=> 3-Oxostearoyl-[acp]. Hexadecanoyl-[acp] + Malonyl-[acyl-carrier protein] <=> 3-Oxostearoyl-[acp] + Acyl-carrier protein + CO2 (R07762, EC 2.3.1.179, 2.3.1.41). Catalysed by 3-oxoacyl-[acyl-carrier-protein] synthase I: LF599_06705; 3-oxoacyl-[acyl-carrier-protein] synthase II: LF599_06715, fabF.
- 3-Oxostearoyl-[acp] <=> (3R)-3-Hydroxyoctadecanoyl-[acyl-carrier protein]. 3-Oxostearoyl-[acp] + NADPH + H+ <=> (3R)-3-Hydroxyoctadecanoyl-[acyl-carrier protein] + NADP+ (R07763, EC 1.1.1.100). Catalysed by 3-oxoacyl-[acyl-carrier protein] reductase: fabG.
- (3R)-3-Hydroxyoctadecanoyl-[acyl-carrier protein] <=> (2E)-Octadecenoyl-[acp]. (3R)-3-Hydroxyoctadecanoyl-[acyl-carrier protein] <=> (2E)-Octadecenoyl-[acp] + H2O (R07764, EC 2.3.1.-, 4.2.1.-). Catalysed by 3-hydroxyacyl-[acyl-carrier-protein] dehydratase: LF599_06755, fabZ.
- (2E)-Octadecenoyl-[acp] <=> Octadecanoyl-[acyl-carrier protein]. (2E)-Octadecenoyl-[acp] + NADH + H+ <=> Octadecanoyl-[acyl-carrier protein] + NAD+ (R07765, EC 1.3.1.9). Catalysed by enoyl-[acyl-carrier protein] reductase I: LF599_00135.
- Octanoic acid <=> [Lipoyl-carrier protein E2]-N6-octanoyl-L-lysine. ATP + Octanoic acid + Lipoyl-carrier protein E2 <=> [Lipoyl-carrier protein E2]-N6-octanoyl-L-lysine + AMP + Diphosphate (R12429, EC 6.3.1.20). Catalysed by lipoate---protein ligase: LF599_03980.
- Retinol <=> Retinal. Retinol + NAD+ <=> Retinal + NADH + H+ (R02124, EC 1.1.1.1). Catalysed by alcohol dehydrogenase: LF599_00370, LF599_10370.
- CoA <=> Acyl-carrier protein. CoA + Apo-[acyl-carrier protein] <=> Adenosine 3',5'-bisphosphate + Acyl-carrier protein (R01625, EC 2.7.8.7). Catalysed by holo-[acyl-carrier protein] synthase: LF599_08410.
- Pantetheine 4'-phosphate <=> Dephospho-CoA. Dephospho-CoA + H2O <=> Pantetheine 4'-phosphate + AMP (R03036, EC 3.6.1.9). Catalysed by nucleoside triphosphate diphosphatase: mazG (LF599_06875).
- Propanoyl-CoA <=> Propanoyl phosphate. Propanoyl-CoA + Orthophosphate <=> Propanoyl phosphate + CoA (R00921, EC 2.3.1.8). Catalysed by phosphate acetyltransferase: pta.
- Fumarate <=> L-Aspartate. L-Aspartate <=> Fumarate + Ammonia (R00490, EC 4.3.1.1). Catalysed by aspartate ammonia-lyase: aspA (LF599_12240).
- L-Glutamate <=> L-Glutamine. L-Glutamine + H2O <=> L-Glutamate + Ammonia (R00256, EC 3.5.1.2, 6.3.5.5). Catalysed by carbamoyl-phosphate synthase large subunit: carB; carbamoyl-phosphate synthase small subunit: carA; phosphoribosylformylglycinamidine synthase subunit PurQ / glutaminase: LF599_09885.
- L-Glutamate <=> D-Glutamate (R00260, EC 5.1.1.3). Catalysed by glutamate racemase: murI (LF599_17230).
- 2-Oxoglutarate <=> L-Glutamate. 2 L-Glutamate + NADP+ <=> L-Glutamine + 2-Oxoglutarate + NADPH + H+ (R00114, EC 1.4.1.13). Catalysed by glutamate synthase (NADPH) large chain: LF599_11020; glutamate synthase (NADPH) small chain: gltA.
- L-Glutamate <=> (S)-1-Pyrroline-5-carboxylate. (S)-1-Pyrroline-5-carboxylate + NAD+ + 2 H2O <=> L-Glutamate + NADH + H+ (R00707, EC 1.2.1.88). Catalysed by RHH-type transcriptional regulator, proline utilization regulon repressor / proline dehydrogenase / delta 1-pyrroline-5-carboxylate dehydrogenase: LF599_06000.
- 2-Oxoglutarate <=> L-Glutamate. L-Glutamate + NAD+ + H2O <=> 2-Oxoglutarate + Ammonia + NADH + H+ (R00243, EC 1.4.1.2). Catalysed by glutamate dehydrogenase: LF599_11650.
- (4R)-4-Hydroxy-2-oxoglutarate <=> L-erythro-4-Hydroxyglutamate. L-erythro-4-Hydroxyglutamate + 2-Oxoglutarate <=> (4R)-4-Hydroxy-2-oxoglutarate + L-Glutamate (R05052, EC 2.6.1.1). Catalysed by aspartate aminotransferase: LF599_16095; aspartate aminotransferase: LF599_15590.
- L-erythro-4-Hydroxyglutamate <=> L-1-Pyrroline-3-hydroxy-5-carboxylate. L-1-Pyrroline-3-hydroxy-5-carboxylate + NAD+ + 2 H2O <=> L-erythro-4-Hydroxyglutamate + NADH + H+ (R04444, EC 1.2.1.88). Catalysed by RHH-type transcriptional regulator, proline utilization regulon repressor / proline dehydrogenase / delta 1-pyrroline-5-carboxylate dehydrogenase: LF599_06000.
- L-erythro-4-Hydroxyglutamate <=> L-1-Pyrroline-3-hydroxy-5-carboxylate. L-1-Pyrroline-3-hydroxy-5-carboxylate + NADP+ + 2 H2O <=> L-erythro-4-Hydroxyglutamate + NADPH + H+ (R04445, EC 1.2.1.88). Catalysed by RHH-type transcriptional regulator, proline utilization regulon repressor / proline dehydrogenase / delta 1-pyrroline-5-carboxylate dehydrogenase: LF599_06000.
- L-erythro-4-Hydroxyglutamate <=> L-4-Hydroxyglutamate semialdehyde. L-erythro-4-Hydroxyglutamate + NADH + H+ <=> L-4-Hydroxyglutamate semialdehyde + NAD+ + H2O (R05051, EC 1.2.1.88). Catalysed by RHH-type transcriptional regulator, proline utilization regulon repressor / proline dehydrogenase / delta 1-pyrroline-5-carboxylate dehydrogenase: LF599_06000.
- Glyoxylate <=> Glycolate. Glycolate + Acceptor <=> Glyoxylate + Reduced acceptor (R00476, EC 1.1.99.14). Catalysed by glycolate dehydrogenase FAD-linked subunit: LF599_02155, LF599_12195; glycolate dehydrogenase iron-sulfur subunit: LF599_04135, LF599_12200.
- Glycine <=> L-Threonine. L-Threonine <=> Glycine + Acetaldehyde (R00751, EC 4.1.2.48). Catalysed by threonine aldolase: LF599_04930.
- Ammonia <=> Hydroxylamine. Ammonia + NAD+ + H2O <=> Hydroxylamine + NADH + H+ (R00143, EC 1.7.99.1). Catalysed by hydroxylamine reductase: hcp (LF599_17250).
- Acetate <=> Acetyl-CoA. ATP + Acetate + CoA <=> ADP + Acetyl-CoA + Orthophosphate (R00229, EC 6.2.1.13). Catalysed by acetate---CoA ligase (ADP-forming): LF599_02850, LF599_04455, LF599_15930.
- Acetate <=> Acetyl adenylate. ATP + Acetate <=> Diphosphate + Acetyl adenylate (R00316, EC 6.2.1.1). Catalysed by acetyl-CoA synthetase: acs, LF599_01980.
- Acetyl adenylate <=> Acetyl-CoA. Acetyl adenylate + CoA <=> AMP + Acetyl-CoA (R00236, EC 6.2.1.1). Catalysed by acetyl-CoA synthetase: acs, LF599_01980.
- Methylphosphonate <=> alpha-D-Ribose 1-methylphosphonate 5-triphosphate. ATP + Methylphosphonate <=> alpha-D-Ribose 1-methylphosphonate 5-triphosphate + Adenine (R10185, EC 2.7.8.37). Catalysed by alpha-D-ribose 1-methylphosphonate 5-triphosphate synthase subunit PhnL: phnL (LF599_08885), phnL (LF599_17085); alpha-D-ribose 1-methylphosphonate 5-triphosphate synthase subunit PhnI: LF599_08870, LF599_17070; alpha-D-ribose 1-methylphosphonate 5-triphosphate synthase subunit PhnH: phnH (LF599_08865), phnH (LF599_17065); alpha-D-ribose 1-methylphosphonate 5-triphosphate synthase subunit PhnG: phnG (LF599_08860), phnG (LF599_17060).
- alpha-D-Ribose 1-methylphosphonate 5-triphosphate <=> alpha-D-Ribose 1-methylphosphonate 5-phosphate. alpha-D-Ribose 1-methylphosphonate 5-triphosphate + H2O <=> alpha-D-Ribose 1-methylphosphonate 5-phosphate + Diphosphate (R10186, EC 3.6.1.63). Catalysed by alpha-D-ribose 1-methylphosphonate 5-triphosphate diphosphatase: LF599_08890, LF599_17090.
- alpha-D-Ribose 1-methylphosphonate 5-phosphate <=> alpha-D-Ribose 1,2-cyclic phosphate 5-phosphate. alpha-D-Ribose 1-methylphosphonate 5-phosphate + S-Adenosyl-L-methionine + Reduced acceptor <=> alpha-D-Ribose 1,2-cyclic phosphate 5-phosphate + Methane + L-Methionine + 5'-Deoxyadenosine + Acceptor (R10204, EC 4.7.1.1). Catalysed by alpha-D-ribose 1-methylphosphonate 5-phosphate C-P lyase: LF599_08875, LF599_17075.
- alpha-D-Ribose 1,2-cyclic phosphate 5-phosphate <=> D-Ribose 1,5-bisphosphate. alpha-D-Ribose 1,2-cyclic phosphate 5-phosphate + H2O <=> D-Ribose 1,5-bisphosphate (R10205, EC 3.1.4.55). Catalysed by phosphoribosyl 1,2-cyclic phosphate phosphodiesterase: phnP (LF599_08900).
- D-Ribose 1,5-bisphosphate <=> 5-Phospho-alpha-D-ribose 1-diphosphate. D-Ribose 1,5-bisphosphate + ATP <=> 5-Phospho-alpha-D-ribose 1-diphosphate + ADP (R06836, EC 2.7.4.23). Catalysed by ribose 1,5-bisphosphokinase: phnN (LF599_08895), phnN (LF599_17040).
- Acetyl phosphate <=> Acetate. Acetyl phosphate + H2O <=> Acetate + Orthophosphate (R00317, EC 3.6.1.7). Catalysed by acylphosphatase: LF599_03385, LF599_15380.
- L-Cysteate <=> 3-Sulfopyruvate. L-Cysteate + 2-Oxoglutarate <=> 3-Sulfopyruvate + L-Glutamate (R02433, EC 2.6.1.1). Catalysed by aspartate aminotransferase: LF599_16095; aspartate aminotransferase: LF599_15590.
- D-Alanine <=> D-Alanyl-D-alanine. ATP + 2 D-Alanine <=> ADP + Orthophosphate + D-Alanyl-D-alanine (R01150, EC 6.3.2.4). Catalysed by D-alanine-D-alanine ligase: LF599_05660.
- L-Cysteine <=> D-Cysteine (R00903, EC 5.1.1.10). Catalysed by amino-acid racemase: LF599_12400.
- 3-Sulfinylpyruvate <=> 3-Sulfino-L-alanine. 3-Sulfino-L-alanine + 2-Oxoglutarate <=> 3-Sulfinylpyruvate + L-Glutamate (R02619, EC 2.6.1.1). Catalysed by aspartate aminotransferase: LF599_16095; aspartate aminotransferase: LF599_15590.
- L-Cysteine + [Enzyme]-cysteine <=> [Enzyme]-S-sulfanylcysteine. [Enzyme]-cysteine + L-Cysteine <=> [Enzyme]-S-sulfanylcysteine + L-Alanine (R07460, EC 2.8.1.7). Catalysed by cysteine desulfurase: nifS (LF599_08590).
- 2-Hydroxyethanesulfonate <=> Acetaldehyde. 2-Hydroxyethanesulfonate <=> Acetaldehyde + Sulfite (R12763, EC 4.4.1.38). Catalysed by isethionate sulfite-lyase: LF599_13280.
- Mercaptopyruvate <=> L-Cysteine. L-Cysteine + 2-Oxoglutarate <=> Mercaptopyruvate + Glutamate (R00896, EC 2.6.1.1). Catalysed by aspartate aminotransferase: LF599_16095; aspartate aminotransferase: LF599_15590.
- Phosphoenolpyruvate <=> Pyruvate. Nucleoside triphosphate + Pyruvate <=> NDP + Phosphoenolpyruvate (R02320, EC 2.7.1.40). Catalysed by pyruvate kinase: pyk.
- Oxaloacetate <=> L-Aspartate. L-Aspartate + H2O + Oxygen <=> Oxaloacetate + Ammonia + Hydrogen peroxide (R00357, EC 1.4.3.16). Catalysed by L-aspartate oxidase: nadB.
- Glyoxylate <=> Glycolate. Glycolate + NAD+ <=> Glyoxylate + NADH + H+ (R00717, EC 1.1.1.26). Catalysed by glyoxylate reductase: LF599_03440.
- 2-Oxoglutarate <=> Succinyl-CoA. 2-Oxoglutarate + CoA + NAD+ <=> Succinyl-CoA + CO2 + NADH + H+ (R08549, EC 1.2.1.105). Catalysed by dihydrolipoyl dehydrogenase: LF599_06270.
- D-Glutamate <=> D-Glutamine. D-Glutamine + H2O <=> D-Glutamate + Ammonia (R01579, EC 3.5.1.2). Catalysed by phosphoribosylformylglycinamidine synthase subunit PurQ / glutaminase: LF599_09885.
- L-Glutamine <=> D-Glutamine (R00579, EC 5.1.1.10). Catalysed by amino-acid racemase: LF599_12400.
- 5'-Methylthioadenosine <=> 5'-S-Methyl-5'-thioinosine. 5'-Methylthioadenosine + H2O <=> 5'-S-Methyl-5'-thioinosine + Ammonia (R09660, EC 3.5.4.31). Catalysed by 5-methylthioadenosine/S-adenosylhomocysteine deaminase: LF599_09750.
- (S)-3-Hydroxyisobutyrate <=> (S)-Methylmalonate semialdehyde. (S)-3-Hydroxyisobutyrate + NAD+ <=> (S)-Methylmalonate semialdehyde + NADH + H+ (R05066, EC 1.1.1.31). Catalysed by 3-hydroxyisobutyrate dehydrogenase: LF599_06665.
- Itaconate <=> Itaconyl-CoA. ATP + Itaconate + CoA <=> ADP + Orthophosphate + Itaconyl-CoA (R02404, EC 6.2.1.5). Catalysed by succinyl-CoA synthetase alpha subunit: sucD.
- Glycerone phosphate <=> Methylglyoxal. Glycerone phosphate <=> Methylglyoxal + Orthophosphate (R01016, EC 4.2.3.3). Catalysed by methylglyoxal synthase: LF599_12975.
- 6-Deoxy-5-ketofructose 1-phosphate <=> 2-Amino-3,7-dideoxy-D-threo-hept-6-ulosonic acid. L-Aspartate 4-semialdehyde + 6-Deoxy-5-ketofructose 1-phosphate <=> 2-Amino-3,7-dideoxy-D-threo-hept-6-ulosonic acid + Hydroxypyruvaldehyde phosphate (R08568, EC 2.2.1.10). Catalysed by fructose-bisphosphate aldolase / 2-amino-3,7-dideoxy-D-threo-hept-6-ulosonate synthase: LF599_04815, LF599_11165.
- 2-Amino-3,7-dideoxy-D-threo-hept-6-ulosonic acid <=> 3-Dehydroquinate. 2-Amino-3,7-dideoxy-D-threo-hept-6-ulosonic acid + H2O + NAD+ <=> 3-Dehydroquinate + Ammonia + NADH + H+ (R08569, EC 1.4.1.24). Catalysed by 3-dehydroquinate synthase II: LF599_04810.
- GTP <=> GMP. GTP + H2O <=> GMP + Diphosphate (R00426, EC 3.6.1.9). Catalysed by nucleoside triphosphate diphosphatase: mazG.
- GTP <=> Guanosine 3'-diphosphate 5'-triphosphate. ATP + GTP <=> AMP + Guanosine 3'-diphosphate 5'-triphosphate (R00429, EC 2.7.6.5). Catalysed by GTP diphosphokinase / guanosine-3',5'-bis(diphosphate) 3'-diphosphatase: LF599_07090.
- Guanosine 3',5'-bis(diphosphate) <=> GDP. Guanosine 3',5'-bis(diphosphate) + H2O <=> GDP + Diphosphate (R00336, EC 3.1.7.2). Catalysed by GTP diphosphokinase / guanosine-3',5'-bis(diphosphate) 3'-diphosphatase: LF599_07090.
- GDP <=> GTP. GTP + Pyruvate <=> GDP + Phosphoenolpyruvate (R00430, EC 2.7.1.40). Catalysed by pyruvate kinase: pyk.
- GTP <=> 3',5'-Cyclic GMP. GTP <=> 3',5'-Cyclic GMP + Diphosphate (R00434, EC 4.6.1.1). Catalysed by adenylate cyclase, class 2: LF599_07995.
- Guanine <=> GMP. GMP + Diphosphate <=> Guanine + 5-Phospho-alpha-D-ribose 1-diphosphate (R01229, EC 2.4.2.22, 2.4.2.8). Catalysed by hypoxanthine phosphoribosyltransferase: hpt (LF599_01140); xanthine phosphoribosyltransferase: gpt (LF599_10090).
- Xanthine <=> Xanthosine 5'-phosphate. Xanthosine 5'-phosphate + Diphosphate <=> Xanthine + 5-Phospho-alpha-D-ribose 1-diphosphate (R02142, EC 2.4.2.22, 2.4.2.8). Catalysed by hypoxanthine phosphoribosyltransferase: hpt; xanthine phosphoribosyltransferase: gpt.
- Xanthosine 5'-phosphate <=> Xanthosine. Xanthosine 5'-phosphate + H2O <=> Xanthosine + Orthophosphate (R02719, EC 3.1.3.5). Catalysed by 5'/3'-nucleotidase: surE.
- Xanthosine <=> Xanthine. Xanthosine + Orthophosphate <=> Xanthine + alpha-D-Ribose 1-phosphate (R02297, EC 2.4.2.1). Catalysed by purine-nucleoside phosphorylase: LF599_06970; purine/pyrimidine-nucleoside phosphorylase: LF599_03190.
- dGTP <=> dGMP. dGTP + H2O <=> dGMP + Diphosphate (R01855, EC 3.6.1.-). Catalysed by XTP/dITP diphosphohydrolase: rdgB (LF599_17940).
- dGTP <=> Deoxyguanosine. dGTP + H2O <=> Deoxyguanosine + Triphosphate (R01856, EC 3.1.5.1). Catalysed by dGTPase: dgt (LF599_02040).
- Deoxyguanosine <=> dGMP. dGMP + H2O <=> Deoxyguanosine + Orthophosphate (R01968, EC 3.1.3.5). Catalysed by 5'/3'-nucleotidase: surE.
- Deoxyguanosine <=> Guanine. Deoxyguanosine + Orthophosphate <=> Guanine + 2-Deoxy-D-ribose 1-phosphate (R01969, EC 2.4.2.1). Catalysed by purine-nucleoside phosphorylase: LF599_06970.
- GTP <=> dGTP. GTP + Formate <=> dGTP + CO2 + H2O (R11633, EC 1.1.98.6). Catalysed by ribonucleoside-triphosphate reductase (formate): LF599_04300, LF599_05135, LF599_13260.
- Tetrahydrofolate <=> 10-Formyltetrahydrofolate. 10-Formyltetrahydrofolate + H2O <=> Formate + Tetrahydrofolate (R00944, EC 3.5.1.10). Catalysed by formyltetrahydrofolate deformylase: purU (LF599_05110).
- Folinic acid <=> 5,10-Methenyltetrahydrofolate. ATP + Folinic acid + H+ <=> ADP + Orthophosphate + 5,10-Methenyltetrahydrofolate (R02301, EC 6.3.3.2). Catalysed by 5-formyltetrahydrofolate cyclo-ligase: LF599_01680.
- Tetrahydrofolate <=> 10-Formyltetrahydrofolate. L-Methionyl-tRNA + 10-Formyltetrahydrofolate <=> Tetrahydrofolate + N-Formylmethionyl-tRNA (R03940, EC 2.1.2.9). Catalysed by methionyl-tRNA formyltransferase: fmt (LF599_17600).
- Tetrahydrofolate <=> 5,10-Methenyltetrahydrofolate. 5'-Phosphoribosylglycinamide + 5,10-Methenyltetrahydrofolate + H2O <=> 5'-Phosphoribosyl-N-formylglycinamide + Tetrahydrofolate (R04326, EC 2.1.2.2). Catalysed by phosphoribosylglycinamide formyltransferase 1: purN.
- L-Methionine <=> Methanethiol. O-Acetyl-L-homoserine + Methanethiol <=> L-Methionine + Acetate (R00651, EC 2.5.1.49). Catalysed by O-acetylhomoserine (thiol)-lyase: LF599_08325.
- Hydrogen sulfide <=> Thiosulfate. Thiosulfate + Menaquinol <=> Sulfite + Hydrogen sulfide + Menaquinone (R10149, EC 1.8.5.5). Catalysed by thiosulfate reductase / polysulfide reductase chain A: LF599_01615, LF599_07235, LF599_13910.
- Adenylyl sulfate <=> P1,P4-Bis(5'-adenosyl)tetraphosphate. Adenylyl sulfate + ATP <=> Sulfate + P1,P4-Bis(5'-adenosyl)tetraphosphate (R01618, EC 2.7.7.53). Catalysed by ATP adenylyltransferase: LF599_09500.
- AMP <=> Adenosine. ATP + Adenosine <=> ADP + AMP (R00185, EC 2.7.1.20). Catalysed by adenosine kinase: LF599_10185.
- Adenosine <=> Adenine. Adenosine + Orthophosphate <=> Adenine + alpha-D-Ribose 1-phosphate (R01561, EC 2.4.2.1). Catalysed by purine-nucleoside phosphorylase: LF599_06970; purine-nucleoside/S-methyl-5'-thioadenosine phosphorylase / adenosine deaminase: LF599_01675; purine/pyrimidine-nucleoside phosphorylase: LF599_03190.
- AMP <=> Adenine. AMP + Diphosphate <=> Adenine + 5-Phospho-alpha-D-ribose 1-diphosphate (R00190, EC 2.4.2.7). Catalysed by adenine phosphoribosyltransferase: LF599_09740.
- P1,P4-Bis(5'-adenosyl)tetraphosphate <=> ADP. ADP + ATP <=> Orthophosphate + P1,P4-Bis(5'-adenosyl)tetraphosphate (R00126, EC 2.7.7.53). Catalysed by ATP adenylyltransferase: LF599_09500.
- ATP <=> AMP. ATP + H2O <=> AMP + Diphosphate (R00087, EC 3.6.1.9). Catalysed by nucleoside triphosphate diphosphatase: mazG.
- ATP <=> 3',5'-Cyclic AMP. ATP <=> 3',5'-Cyclic AMP + Diphosphate (R00089, EC 4.6.1.1). Catalysed by adenylate cyclase, class 2: LF599_07995.
- dATP <=> dADP. dATP + Pyruvate <=> dADP + Phosphoenolpyruvate (R01138, EC 2.7.1.40). Catalysed by pyruvate kinase: pyk.
- dADP <=> dAMP. ATP + dAMP <=> ADP + dADP (R01547, EC 2.7.4.3). Catalysed by adenylate kinase: LF599_09575.
- dAMP <=> Deoxyadenosine. dAMP + H2O <=> Deoxyadenosine + Orthophosphate (R02088, EC 3.1.3.5). Catalysed by 5'/3'-nucleotidase: surE.
- Deoxyadenosine <=> Adenine. Deoxyadenosine + Orthophosphate <=> Adenine + 2-Deoxy-D-ribose 1-phosphate (R02557, EC 2.4.2.1). Catalysed by purine-nucleoside phosphorylase: LF599_06970.
- ATP <=> dATP. ATP + Formate <=> dATP + CO2 + H2O (R11634, EC 1.1.98.6). Catalysed by ribonucleoside-triphosphate reductase (formate): LF599_04300, LF599_05135, LF599_13260.
- Dimethyl sulfide <=> Dimethyl sulfoxide. Dimethyl sulfide + Menaquinone + H2O <=> Dimethyl sulfoxide + Menaquinol (R09501, EC 1.8.5.3). Catalysed by anaerobic dimethyl sulfoxide reductase subunit A: LF599_03030, LF599_04160; anaerobic dimethyl sulfoxide reductase subunit B: LF599_03035, dmsB (LF599_04155); anaerobic dimethyl sulfoxide reductase subunit C: LF599_03040.
- 1-(5'-Phosphoribosyl)-5-amino-4-imidazolecarboxamide <=> 5-Amino-4-imidazolecarboxyamide. 1-(5'-Phosphoribosyl)-5-amino-4-imidazolecarboxamide + Diphosphate <=> 5-Amino-4-imidazolecarboxyamide + 5-Phospho-alpha-D-ribose 1-diphosphate (R04378, EC 2.4.2.7). Catalysed by adenine phosphoribosyltransferase: LF599_09740.
- Hypoxanthine <=> Deoxyinosine. Deoxyinosine + Orthophosphate <=> Hypoxanthine + 2-Deoxy-D-ribose 1-phosphate (R02748, EC 2.4.2.1). Catalysed by purine-nucleoside phosphorylase: LF599_06970.
- IMP <=> Hypoxanthine. IMP + Diphosphate <=> Hypoxanthine + 5-Phospho-alpha-D-ribose 1-diphosphate (R01132, EC 2.4.2.8). Catalysed by hypoxanthine phosphoribosyltransferase: hpt.
- Dimethylallyl diphosphate <=> tRNA containing 6-isopentenyladenosine. Dimethylallyl diphosphate + tRNA adenine <=> Diphosphate + tRNA containing 6-isopentenyladenosine (R01122, EC 2.5.1.75). Catalysed by tRNA dimethylallyltransferase: miaA (LF599_08130).
- D-Fructose <=> D-Fructose 6-phosphate. ATP + D-Fructose <=> ADP + D-Fructose 6-phosphate (R00760, EC 2.7.1.4). Catalysed by fructokinase: LF599_18130.
- D-Fructose 1-phosphate <=> Glycerone phosphate. D-Fructose 1-phosphate <=> Glycerone phosphate + D-Glyceraldehyde (R02568, EC 4.1.2.13). Catalysed by fructose-bisphosphate aldolase, class II: LF599_14875; fructose-bisphosphate aldolase, class I: LF599_17455; fructose-bisphosphate aldolase / 2-amino-3,7-dideoxy-D-threo-hept-6-ulosonate synthase: LF599_04815, LF599_11165.
- D-Mannose <=> D-Mannose 6-phosphate. Protein N(pi)-phospho-L-histidine + D-Mannose <=> Protein histidine + D-Mannose 6-phosphate (R02630, EC 2.7.1.191). Catalysed by mannose PTS system EIIA component: LF599_09830; mannose PTS system EIIC component: LF599_09820; mannose PTS system EIID component: LF599_16580.
- alpha-D-Glucose <=> beta-D-Glucose (R01602, EC 5.1.3.3). Catalysed by aldose 1-epimerase: LF599_03220.
- beta-D-Glucose <=> beta-D-Glucose 6-phosphate. ATP + beta-D-Glucose <=> ADP + beta-D-Glucose 6-phosphate (R01600, EC 2.7.1.2). Catalysed by glucokinase: LF599_10095.
- CTP <=> CMP. CTP + H2O <=> CMP + Diphosphate (R00515, EC 3.6.1.9). Catalysed by nucleoside triphosphate diphosphatase: mazG.
- CMP <=> Cytidine. CMP + H2O <=> Cytidine + Orthophosphate (R00511, EC 3.1.3.5). Catalysed by 5'/3'-nucleotidase: surE.
- Cytidine <=> Uridine. Cytidine + H2O <=> Uridine + Ammonia (R01878, EC 3.5.4.5). Catalysed by cytidine deaminase: LF599_00560.
- Cytidine <=> Cytosine. Cytidine + Orthophosphate <=> Cytosine + alpha-D-Ribose 1-phosphate (R02296, EC 2.4.2.2). Catalysed by purine/pyrimidine-nucleoside phosphorylase: LF599_03190.
- CDP <=> CMP. ATP + CMP <=> ADP + CDP (R00512, EC 2.7.4.25). Catalysed by CMP/dCMP kinase: cmk (LF599_17980).
- dUDP <=> dUMP. ATP + dUMP <=> ADP + dUDP (R02098, EC 2.7.4.9). Catalysed by dTMP kinase: tmk.
- dUMP <=> dCMP. dCMP + H2O <=> dUMP + Ammonia (R01663, EC 3.5.4.12). Catalysed by dCMP deaminase: LF599_15310.
- dUTP <=> UTP. UTP + Formate <=> dUTP + CO2 + H2O (R11635, EC 1.1.98.6). Catalysed by ribonucleoside-triphosphate reductase (formate): LF599_04300, LF599_05135, LF599_13260.
- CTP <=> dCTP. CTP + Formate <=> dCTP + CO2 + H2O (R11636, EC 1.1.98.6). Catalysed by ribonucleoside-triphosphate reductase (formate): LF599_04300, LF599_05135, LF599_13260.
- L-Serine <=> D-Serine (R00589, EC 5.1.1.10). Catalysed by amino-acid racemase: LF599_12400.
- L-Serine <=> Dehydroalanine. L-Serine <=> Dehydroalanine + H2O (R00590, EC 4.3.1.17). Catalysed by L-serine dehydratase: LF599_04070, LF599_07120.
- L-Serine <=> 5,10-Methylenetetrahydromethanopterin. L-Serine + 5,6,7,8-Tetrahydromethanopterin <=> 5,10-Methylenetetrahydromethanopterin + Glycine + H2O (R09099, EC 2.1.2.1). Catalysed by glycine hydroxymethyltransferase: LF599_15205.
- Chitobiose <=> N-Acetyl-D-glucosamine. Chitobiose + H2O <=> 2 N-Acetyl-D-glucosamine (R00022, EC 3.2.1.52). Catalysed by beta-N-acetylhexosaminidase: LF599_05070.
- Hydroxyproline <=> L-1-Pyrroline-3-hydroxy-5-carboxylate. Hydroxyproline + NAD+ <=> L-1-Pyrroline-3-hydroxy-5-carboxylate + NADH + H+ (R03291, EC 1.5.1.2). Catalysed by pyrroline-5-carboxylate reductase: proC.
- Hydroxyproline <=> L-1-Pyrroline-3-hydroxy-5-carboxylate. Hydroxyproline + NADP+ <=> L-1-Pyrroline-3-hydroxy-5-carboxylate + NADPH + H+ (R03293, EC 1.5.1.2). Catalysed by pyrroline-5-carboxylate reductase: proC.
- alpha-D-Ribose 1-phosphate <=> D-Ribose 5-phosphate (R01057, EC 5.4.2.2, 5.4.2.7). Catalysed by phosphopentomutase: LF599_00545; phosphomannomutase / phosphoglucomutase: LF599_13915.
- UMP <=> UTP. UTP + H2O <=> UMP + Diphosphate (R00662, EC 3.6.1.9). Catalysed by nucleoside triphosphate diphosphatase: mazG.
- UMP <=> Uridine. UMP + H2O <=> Uridine + Orthophosphate (R00963, EC 3.1.3.5). Catalysed by 5'/3'-nucleotidase: surE.
- UMP <=> Uracil. UMP + Diphosphate <=> Uracil + 5-Phospho-alpha-D-ribose 1-diphosphate (R00966, EC 2.4.2.9). Catalysed by uracil phosphoribosyltransferase: upp (LF599_05390); pyrimidine operon attenuation protein / uracil phosphoribosyltransferase: pyrR (LF599_15440).
- Thiamin diphosphate <=> Thiamin triphosphate. Thiamin diphosphate + ADP <=> Thiamin triphosphate + AMP (R11319, EC 2.7.4.3). Catalysed by adenylate kinase: LF599_09575.
- Inositol 1-phosphate <=> myo-Inositol. Inositol 1-phosphate + H2O <=> myo-Inositol + Orthophosphate (R01185, EC 3.1.3.25). Catalysed by myo-inositol-1(or 4)-monophosphatase: LF599_09380.
- 2-Polyprenyl-6-methoxy-1,4-benzoquinone <=> 2-Polyprenyl-3-methyl-6-methoxy-1,4-benzoquinone. 2-Polyprenyl-6-methoxy-1,4-benzoquinone + S-Adenosyl-L-methionine <=> 2-Polyprenyl-3-methyl-6-methoxy-1,4-benzoquinone + S-Adenosyl-L-homocysteine (R08774). Catalysed by demethylmenaquinone methyltransferase / 2-methoxy-6-polyprenyl-1,4-benzoquinol methylase: LF599_02195.
- Links Ubiquinol and Ubiquinone. 2 Ubiquinol + Oxygen + 4 H+ <=> 2 Ubiquinone + 2 H2O + 4 H+ (R11325, EC 7.1.1.7). Catalysed by cytochrome bd ubiquinol oxidase subunit I: LF599_17835; cytochrome bd ubiquinol oxidase subunit II: cydB (LF599_17840).
- L-Aspartate 4-semialdehyde <=> L-Homocysteine. Hydrogen sulfide + L-Aspartate 4-semialdehyde + 2 Reduced ferredoxin + 2 H+ <=> L-Homocysteine + H2O + 2 Oxidized ferredoxin (R12505, EC 2.8.1.16). Catalysed by L-aspartate semialdehyde sulfurtransferase: LF599_00085.
- meso-2,6-Diaminoheptanedioate <=> UDP-N-acetylmuramoyl-L-alanyl-gamma-D-glutamyl-meso-2,6-diaminopimelate. ATP + UDP-N-acetylmuramoyl-L-alanyl-D-glutamate + meso-2,6-Diaminoheptanedioate <=> ADP + Orthophosphate + UDP-N-acetylmuramoyl-L-alanyl-gamma-D-glutamyl-meso-2,6-diaminopimelate (R02788, EC 6.3.2.13). Catalysed by UDP-N-acetylmuramoyl-L-alanyl-D-glutamate--2,6-diaminopimelate ligase: LF599_15135.
- UDP-N-acetylmuramoyl-L-alanyl-gamma-D-glutamyl-meso-2,6-diaminopimelate <=> UDP-N-acetylmuramoyl-L-alanyl-D-glutamyl-6-carboxy-L-lysyl-D-alanyl-D-alanine. ATP + UDP-N-acetylmuramoyl-L-alanyl-gamma-D-glutamyl-meso-2,6-diaminopimelate + D-Alanyl-D-alanine <=> ADP + Orthophosphate + UDP-N-acetylmuramoyl-L-alanyl-D-glutamyl-6-carboxy-L-lysyl-D-alanyl-D-alanine (R04617, EC 6.3.2.10). Catalysed by UDP-N-acetylmuramoyl-tripeptide--D-alanyl-D-alanine ligase: LF599_15140.

This pathway is Metabolic pathways - Pseudodesulfovibrio thermohalotolerans.
KEGG pathway pthe01100
